Path2Models BMID000000140411: Pentose phosphate pathway
Organism: Treponema azotonutricium (strain ATCC BAA-888 / DSM 13862 / ZAS-9)
28 reactions and 52 genes.
The model assigns no subsystems; reactions are grouped by the KEGG pathway of their KEGG reaction, so a group may be only a fragment of its pathway. Arrows are two-way because the pipeline did not curate directions.

reaction | equation | compartment | EC | gene rule | PMID
D-fructose-1,6-bisphosphate D-glyceraldehyde-3-phosphate-lyase (glycerone-phosphate-forming) | D-fructofuranose 1,6-bisphosphate(4-) ⇌ D-glyceraldehyde 3-phosphate + glycerone phosphate | intracellular | 4.1.2.13 | TREAZ_0916 or MetaCyc_GHPL_1424_MONOMER or MetaCyc_GHPL_2116_MONOMER | -
2-dehydro-3-deoxy-D-gluconate-6-phosphate D-glyceraldehyde-3-phosphate-lyase | pyruvate + D-glyceraldehyde 3-phosphate ⇌ 2-dehydro-3-deoxy-6-phosphonato-D-gluconate(3-) | intracellular | 4.1.2.-, 4.1.2.14 | TREAZ_1774 | -
ATP:2-dehydro-3-deoxy-D-gluconate 6-phosphotransferase | H(+) + 2-dehydro-3-deoxy-6-phosphonato-D-gluconate(3-) + ADP ⇌ ATP + 2-dehydro-3-deoxy-D-gluconate | intracellular | 2.7.1.45 | TREAZ_2096 or TREAZ_2702 | -
2-deoxy-D-ribose-5-phosphate acetaldehyde-lyase (D-glyceraldehyde-3-phosphate-forming) | D-glyceraldehyde 3-phosphate + acetaldehyde ⇌ 2-deoxy-D-ribofuranose 5-phosphate(2-) | intracellular | 4.1.2.4 | TREAZ_3256 or MetaCyc_GHPL_2747_MONOMER or MetaCyc_GHPL_2979_MONOMER | -
R02750 | H(+) + 2-deoxy-D-ribofuranose 5-phosphate(2-) + ADP ⇌ ATP + Deoxyribose | intracellular | 2.7.1.15 | TREAZ_1582 | -
2-deoxy-D-ribose 1-phosphate 1,5-phosphomutase | 2-deoxy-alpha-D-ribose 1-phosphate(2-) ⇌ 2-deoxy-D-ribofuranose 5-phosphate(2-) | intracellular | 5.4.2.7 | MetaCyc_GHPL_1402_MONOMER | -
Sedoheptulose-7-phosphate:D-glyceraldehyde-3-phosphate glycolaldehyde transferase | sedoheptulose 7-phosphate(2-) + D-glyceraldehyde 3-phosphate ⇌ D-xylulose 5-phosphate(2-) + D-ribose 5-phosphate | intracellular | 2.2.1.1 | TREAZ_1768 or TREAZ_2629 or TREAZ_2630 or MetaCyc_GHPL_572_MONOMER or MetaCyc_GHPL_3373_MONOMER | -
ATP:D-ribose-5-phosphate diphosphotransferase | H(+) + AMP + 5-phosphoribosyl diphosphate ⇌ ATP + D-ribose 5-phosphate | intracellular | 2.7.6.1 | TREAZ_0516 or TREAZ_0867 or MetaCyc_GHPL_1473_MONOMER or MetaCyc_GHPL_1822_MONOMER | -
ATP:D-ribose 5-phosphotransferase | H(+) + ADP + D-ribose 5-phosphate ⇌ ATP + beta-D-ribose | intracellular | 2.7.1.15 | TREAZ_1582 | -
D-ribose-5-phosphate aldose-ketose-isomerase | D-ribulose 5-phosphate(2-) ⇌ D-ribose 5-phosphate | intracellular | 5.3.1.20, 5.3.1.6 | TREAZ_0191 or TREAZ_3159 or TREAZ_3642 or MetaCyc_GHPL_270_MONOMER or MetaCyc_GHPL_2146_MONOMER or MetaCyc_GHPL_2361_MONOMER or MetaCyc_GHPL_2844_MONOMER | -
D-Ribose 1,5-phosphomutase | alpha-D-ribose 1-phosphate(2-) ⇌ D-ribose 5-phosphate | intracellular | 5.4.2.2, 5.4.2.7 | TREAZ_0938 | -
D-Ribulose-5-phosphate 3-epimerase | D-xylulose 5-phosphate(2-) ⇌ D-ribulose 5-phosphate(2-) | intracellular | 5.1.3.1 | TREAZ_0531 or TREAZ_2886 or MetaCyc_GHPL_1807_MONOMER or MetaCyc_GHPL_3115_MONOMER | -
6-phospho-D-gluconate:NADP+ 2-oxidoreductase (decarboxylating) | CO(2) + D-ribulose 5-phosphate(2-) + NADPH ⇌ 6-phosphonatooxy-D-gluconate + NADP(+) | intracellular | 1.1.1.-, 1.1.1.44 | TREAZ_2092 or MetaCyc_GHPL_248_MONOMER | -
6-Phospho-D-glucono-1,5-lactone lactonohydrolase | H2O + 6-O-phosphono-D-glucono-1,5-lactone ⇌ H(+) + 6-phosphonatooxy-D-gluconate | intracellular | 3.1.1.31 | TREAZ_2399 or MetaCyc_GHPL_3603_MONOMER | -
D-glucose-6-phosphate:NADP+ 1-oxidoreductase | H(+) + 6-O-phosphono-D-glucono-1,5-lactone + NADPH ⇌ NADP(+) + beta-D-glucose 6-phosphate(2-) | intracellular | 1.1.1.49 | TREAZ_0282 or MetaCyc_GHPL_2055_MONOMER | -
alpha-D-Glucose 6-phosphate ketol-isomerase | alpha-D-glucose 6-phosphate(2-) ⇌ beta-D-glucose 6-phosphate(2-) | intracellular | 5.1.3.15, 5.3.1.9 | TREAZ_0975 | -
D-glyceraldehyde 3-phosphate:NADP+ oxidoreductase | H2O + NADP(+) + D-glyceraldehyde 3-phosphate ⇌ 2 H(+) + 3-phospho-D-glycerate + NADPH | intracellular | 1.2.1.9 | MetaCyc_GHPL_2620_MONOMER | -
beta-D-Glucose:NADP+ 1-oxoreductase | H(+) + D-glucono-1,5-lactone + NADPH ⇌ beta-D-glucose + NADP(+) | intracellular | 1.1.1.119, 1.1.1.47 | MetaCyc_GHPL_2358_MONOMER | -
D-arabino-hex-3-ulose-6-phosphate formaldehyde-lyase (D-ribulose-5-phosphate-forming) | D-ribulose 5-phosphate(2-) + formaldehyde ⇌ D-arabino-hex-3-ulose 6-phosphate(2-) | intracellular | 4.1.2.-, 4.1.2.43 | - | -
D-arabino-hex-3-ulose-6-phosphate isomerase | beta-D-fructofuranose 6-phosphate(2-) ⇌ D-arabino-hex-3-ulose 6-phosphate(2-) | intracellular | 5.3.1.27 | TREAZ_1966 or MetaCyc_GHPL_374_MONOMER | -
D-Fructose 6-phosphate:D-glyceraldehyde-3-phosphate glycolaldehyde transferase | D-xylulose 5-phosphate(2-) + D-erythrose 4-phosphate(2-) ⇌ D-glyceraldehyde 3-phosphate + beta-D-fructofuranose 6-phosphate(2-) | intracellular | 2.2.1.1 | TREAZ_1768 or TREAZ_2629 or TREAZ_2630 or MetaCyc_GHPL_572_MONOMER or MetaCyc_GHPL_3373_MONOMER | -
sedoheptulose-7-phosphate:D-glyceraldehyde-3-phosphate glyceronetransferase | D-erythrose 4-phosphate(2-) + beta-D-fructofuranose 6-phosphate(2-) ⇌ sedoheptulose 7-phosphate(2-) + D-glyceraldehyde 3-phosphate | intracellular | 2.2.1.2 | TREAZ_2304 or MetaCyc_GHPL_36_MONOMER | -
ATP:D-fructose-6-phosphate 1-phosphotransferase | H(+) + D-fructofuranose 1,6-bisphosphate(4-) + ADP ⇌ ATP + beta-D-fructofuranose 6-phosphate(2-) | intracellular | 2.7.1.11 | TREAZ_1898 or TREAZ_3452 or MetaCyc_GHPL_2551_MONOMER | -
alpha-D-Glucose 6-phosphate ketol-isomerase | beta-D-fructofuranose 6-phosphate(2-) ⇌ alpha-D-glucose 6-phosphate(2-) | intracellular | 5.3.1.9 | TREAZ_0975 or MetaCyc_GHPL_568_MONOMER or MetaCyc_GHPL_1364_MONOMER | -
D-Fructose-1,6-bisphosphate 1-phosphohydrolase | H2O + D-fructofuranose 1,6-bisphosphate(4-) ⇌ beta-D-fructofuranose 6-phosphate(2-) + phosphate | intracellular | 3.1.3.11 | TREAZ_1898 or TREAZ_3452 or MetaCyc_GHPL_758_MONOMER | -
ADP:D-fructose-6-phosphate 1-phosphotransferase | H(+) + AMP + D-fructofuranose 1,6-bisphosphate(4-) ⇌ ADP + beta-D-fructofuranose 6-phosphate(2-) | intracellular | 2.7.1.146 | TREAZ_1898 or TREAZ_3452 | -
ATP:(R)-glycerate 2-phosphotransferase | H(+) + 2-phospho-D-glycerate + ADP ⇌ D-glycerate + ATP | intracellular | 2.7.1.165, 2.7.1.31 | MetaCyc_GHPL_837_MONOMER | -
D-Glucono-1,5-lactone lactonohydrolase | H2O + D-glucono-1,5-lactone ⇌ H(+) + D-gluconate | intracellular | 3.1.1.17 | - | -